paerophilum (SophiaSantos/DesignOptimizationMicrobialCommunities): Glutathione metabolism
Organism: an organism or community that the file does not name
6 reactions.
The model file names no subsystems; reactions are grouped by the subsystem or pathway that their identifiers have in BiGG, VMH, KEGG or MetaCyc, so a group may be only a fragment of its pathway.

1. ATP + gamma-L-Glutamyl-L-cysteine + Glycine => ADP + Orthophosphate + Glutathione (R00497__cytop)
   Glycine + gamma-L-Glutamyl-L-cysteine + ATP => ADP + Orthophosphate + Glutathione  (cytoplasmic)

2. Hydrogen peroxide + 2 Glutathione => Glutathione disulfide + 2 H2O (R00274__cytop)
   Hydrogen peroxide + 2 Glutathione => Glutathione disulfide + 2 H2O  (cytoplasmic)

3. NADPH + H+ + Glutathione disulfide => NADP+ + 2 Glutathione (R00115__cytop)
   NADPH + Glutathione disulfide + H+ => NADP+ + 2 Glutathione  (cytoplasmic)

4. H2O + Glutathione <=> L-Glutamate + Cys-Gly (R00494__cytop)
   H2O + Glutathione <=> Cys-Gly + L-Glutamate  (cytoplasmic)

5. H2O + Cys-Gly => Glycine + L-Cysteine (R00899__cytop)
   Cys-Gly + H2O => L-Cysteine + Glycine  (cytoplasmic)

6. ATP + L-Glutamate + L-Cysteine => ADP + Orthophosphate + gamma-L-Glutamyl-L-cysteine (R00894__cytop)
   L-Cysteine + ATP + L-Glutamate => ADP + gamma-L-Glutamyl-L-cysteine + Orthophosphate  (cytoplasmic)